Pathway: Fatty acid metabolism - Desulfitobacterium elongatum NIT-TF6
KEGG pathway delo01212
Organism: Desulfitobacterium elongatum NIT-TF6
Genes are placed on KEGG's reference pathway by orthology. The organism may not use every step.
Only part of this genome's gene assignments is listed here.
Class: Pathway map

[Reactions]
* Acetyl-[acyl-carrier protein] + Malonyl-[acyl-carrier protein] => Acetoacetyl-[acp]. Acetyl-[acyl-carrier protein] + Malonyl-[acyl-carrier protein] <=> Acetoacetyl-[acp] + CO2 + Acyl-carrier protein (R04355, EC 2.3.1.179). Catalysed by 3-oxoacyl-[acyl-carrier-protein] synthase II: fabF (DESULF6_12170).
* Butyryl-[acp] + Malonyl-[acyl-carrier protein] => 3-Oxohexanoyl-[acp]. Butyryl-[acp] + Malonyl-[acyl-carrier protein] <=> 3-Oxohexanoyl-[acp] + CO2 + Acyl-carrier protein (R04952, EC 2.3.1.179). Catalysed by 3-oxoacyl-[acyl-carrier-protein] synthase II: fabF.
* Hexanoyl-[acp] + Malonyl-[acyl-carrier protein] => 3-Oxooctanoyl-[acp]. Hexanoyl-[acp] + Malonyl-[acyl-carrier protein] <=> 3-Oxooctanoyl-[acp] + CO2 + Acyl-carrier protein (R04957, EC 2.3.1.179). Catalysed by 3-oxoacyl-[acyl-carrier-protein] synthase II: fabF.
* Octanoyl-[acp] + Malonyl-[acyl-carrier protein] => 3-Oxodecanoyl-[acp]. Octanoyl-[acp] + Malonyl-[acyl-carrier protein] <=> 3-Oxodecanoyl-[acp] + CO2 + Acyl-carrier protein (R04960, EC 2.3.1.179). Catalysed by 3-oxoacyl-[acyl-carrier-protein] synthase II: fabF.
* Decanoyl-[acp] + Malonyl-[acyl-carrier protein] => 3-Oxododecanoyl-[acp]. Decanoyl-[acp] + Malonyl-[acyl-carrier protein] <=> 3-Oxododecanoyl-[acp] + CO2 + Acyl-carrier protein (R04963, EC 2.3.1.179). Catalysed by 3-oxoacyl-[acyl-carrier-protein] synthase II: fabF.
* Dodecanoyl-[acyl-carrier protein] + Malonyl-[acyl-carrier protein] => 3-Oxotetradecanoyl-[acp]. Dodecanoyl-[acyl-carrier protein] + Malonyl-[acyl-carrier protein] <=> 3-Oxotetradecanoyl-[acp] + CO2 + Acyl-carrier protein (R04726, EC 2.3.1.179). Catalysed by 3-oxoacyl-[acyl-carrier-protein] synthase II: fabF.
* Tetradecanoyl-[acp] + Malonyl-[acyl-carrier protein] => 3-Oxohexadecanoyl-[acp]. Tetradecanoyl-[acp] + Malonyl-[acyl-carrier protein] <=> 3-Oxohexadecanoyl-[acp] + CO2 + Acyl-carrier protein (R04968, EC 2.3.1.179). Catalysed by 3-oxoacyl-[acyl-carrier-protein] synthase II: fabF.
* Hexanoyl-CoA => trans-Hex-2-enoyl-CoA. Hexanoyl-CoA + FAD <=> trans-Hex-2-enoyl-CoA + FADH2 (R04751, EC 1.3.8.1). Catalysed by butyryl-CoA dehydrogenase: DESULF6_22870.
* Butanoyl-CoA <=> Crotonoyl-CoA. Butanoyl-CoA + FAD <=> FADH2 + Crotonoyl-CoA (R01175, EC 1.3.8.1). Catalysed by butyryl-CoA dehydrogenase: DESULF6_22870.
* Acetyl-CoA => Malonyl-CoA. ATP + Acetyl-CoA + HCO3- <=> ADP + Orthophosphate + Malonyl-CoA (R00742, EC 6.4.1.2). Catalysed by acetyl-CoA carboxylase, biotin carboxylase subunit: accC (DESULF6_16610).
* Hexadecanoyl-[acp] => 3-Oxostearoyl-[acp]. Hexadecanoyl-[acp] + Malonyl-[acyl-carrier protein] <=> 3-Oxostearoyl-[acp] + Acyl-carrier protein + CO2 (R07762, EC 2.3.1.179). Catalysed by 3-oxoacyl-[acyl-carrier-protein] synthase II: fabF.
